adenosylcobinamide-GDP salvage from cobinamide I in an organism or community that the file does not name
Subsystem of SGB_006 (petemeng/metagenomics-best-practices), a genome-scale metabolic model of an organism or community that the file does not name. It holds 5 reactions and 1 gene.

1. ATP:cobinamide Cobeta-adenosyltransferase (rxn05029_c0), EC 2.5.1.17
   ATP + Cobinamide <=> Triphosphate + Adenosyl cobinamide  (cytosol)
   Genes: SGB_006__k141_56342_4

2. ATP:cob(I)yrinic acid-a,c-diamide Cobeta-adenosyltransferase (rxn03535_c0), EC 2.5.1.17
   ATP + Cob(I)yrinate diamide <=> Triphosphate + Adenosyl cobyrinate diamide  (cytosol)
   Genes: SGB_006__k141_56342_4

3. ATP:cob(I)alamin Co-beta-adenosyltransferase (rxn08194_c0), EC 2.5.1.17
   ATP + Cbl <=> Triphosphate + Calomide  (cytosol)
   Genes: SGB_006__k141_56342_4

4. cob(I)alamin adenosyltransferase (rxn10091_c0), EC 2.5.1.17
   H2O + ATP + Cbl => PPi + Phosphate + H+ + Calomide  (cytosol)
   Genes: SGB_006__k141_56342_4

5. cob(II)yrinic acid-a,c-diamide:FMN oxidoreductase (rxn11650_c0), EC 2.5.1.17
   FMNH2 + 2 Cob(II)yrinate diamide <=> 3 H+ + FMN + 2 Cob(I)yrinate diamide  (cytosol)
   Genes: SGB_006__k141_56342_4